Pathway: Peroxisome - Vibrio cholerae O1 LMA3984-4
KEGG pathway vcl04146
Organism: Vibrio cholerae O1 LMA3984-4 (Prokaryotes > Bacteria > other Gammaproteobacteria > Vibrio)
Genes are placed on KEGG's reference pathway by orthology. The organism may not use every step.
Only part of this genome's gene assignments is listed here.
Class: Cellular Processes > Transport and catabolism

Peroxisomes are essential organelles that play a key role in redox signalling and lipid homeostasis. They contribute to many crucial metabolic processes such as fatty acid oxidation, biosynthesis of ether lipids and free radical detoxification. The biogenesis of peroxisomes starts with the early peroxins PEX3, PEX16 and PEX19 and proceeds via several steps. The import of membrane proteins into peroxisomes needs PEX19 for recognition, targeting and insertion via docking at PEX3. Matrix proteins in the cytosol are recognized by peroxisomal targeting signals (PTS) and transported to the docking complex at the peroxisomal membrane. Peroxisomes' deficiencies lead to severe and often fatal inherited peroxisomal disorders (PD). PDs are usually classified in two groups. The first group is disorders of peroxisome biogenesis which include Zellweger syndrome, and the second group is single peroxisomal enzyme deficiencies.

## Genes
- VCLMA_A0995: Isocitrate dehydrogenase [NADP] [K00031; EC 1.1.1.42]
- VCLMA_A0350: Serine--pyruvate aminotransferase [K00830; EC 2.6.1.44, 2.6.1.45, 2.6.1.51]
- VCLMA_A0220: Long-chain-fatty-acid--CoA ligase [K01897; EC 6.2.1.3]
- VCLMA_A1725: Long-chain-fatty-acid--CoA ligase [K01897; EC 6.2.1.3]
- VCLMA_A2052: Long-chain-fatty-acid--CoA ligase [K01897; EC 6.2.1.3]
- VCLMA_A2186: Long-chain-fatty-acid--CoA ligase [K01897; EC 6.2.1.3]
- VCLMA_A0290: NADH pyrophosphatase [K03426; EC 3.6.1.22]
- VCLMA_A1782: Superoxide dismutase (Fe) [K04564; EC 1.15.1.1]
- VCLMA_A2384: Manganese superoxide dismutase [K04564; EC 1.15.1.1]
